Pyrimidine metabolism in Lactiplantibacillus plantarum
Subsystem of Lactobacillus plantarum strain 80 (Tjmoutinho/Lactobacillus), a genome-scale metabolic model of Lactiplantibacillus plantarum. It holds 43 reactions and 40 genes.
The model file names no subsystems; reactions are grouped by the subsystem or pathway that their identifiers have in BiGG, VMH, KEGG or MetaCyc, so a group may be only a fragment of its pathway.

- ATP + CMP + H+ <=> ADP + CDP in the cytosol. ATP:CMP phosphotransferase (EC 2.7.4.14, 2.7.4.25), encoded by 1590_._157_._peg_._1283.
- CDP + trdrd => H2O + dCDP + trdox in the cytosol. 2'-Deoxycytidine diphosphate:oxidized-thioredoxin 2'-oxidoreductase (EC 1.17.4.1), encoded by 1590_._157_._peg_._1688 and 1590_._157_._peg_._1689 and 1590_._157_._peg_._676.
- ATP + dCDP <=> ADP + dCTP in the cytosol. ATP:dCDP phosphotransferase (EC 2.7.4.6), encoded by 1590_._157_._peg_._1950.
- ATP + H+ + dCMP <=> ADP + dCDP in the cytosol. ATP:dCMP phosphotransferase (EC 2.7.4.14, 2.7.4.25), encoded by 1590_._157_._peg_._1283.
- NADPH + H+ + trdox <=> NADP + trdrd in the cytosol. NADPH:oxidized-thioredoxin oxidoreductase (EC 1.6.4.5, 1.8.1.9), encoded by 1590_._157_._peg_._2772 or 1590_._157_._peg_._3148.
- CTP + trdrd => H2O + dCTP + trdox in the cytosol. 2'-Deoxyuridine 5'-triphosphate:oxydized-thioredoxin 2'-oxidoreductase (EC 1.17.4.2), encoded by 1590_._157_._peg_._1915.
- UTP + trdrd => H2O + dUTP + trdox in the cytosol. 2'-Deoxyuridine 5'-triphosphate:oxydized-thioredoxin 2'-oxidoreductase (EC 1.17.4.2), encoded by 1590_._157_._peg_._1915.
- ATP + dUDP <=> ADP + dUTP in the cytosol. ATP:dUDP phosphotransferase (EC 2.7.4.6), encoded by 1590_._157_._peg_._1950.
- H2O + dUTP => PPi + 2 H+ + dUMP in the cytosol. dUTP nucleotidohydrolase (EC 3.6.1.19, 3.6.1.23), encoded by 1590_._157_._peg_._1613 or 1590_._157_._peg_._3019.
- ATP + Deoxyuridine <=> ADP + H+ + dUMP in the cytosol. ATP:deoxyuridine 5'-phosphotransferase (EC 2.7.1.21), encoded by 1590_._157_._peg_._878.
- ATP + H+ + dUMP <=> ADP + dUDP in the cytosol. ATP:dUMP phosphotransferase (EC 2.7.4.4, 2.7.4.9), encoded by 1590_._157_._peg_._1438.
- 5-10-Methylenetetrahydrofolate + dUMP => dTMP + Dihydrofolate in the cytosol. 5,10-Methylenetetrahydrofolate:dUMP C-methyltransferase (EC 2.1.1.45), encoded by 1590_._157_._peg_._1271.
- ATP + Thymidine <=> ADP + H+ + dTMP in the cytosol. ATP:thymidine 5'-phosphotransferase (EC 2.7.1.21), encoded by 1590_._157_._peg_._878.
- ATP + H+ + dTMP <=> ADP + dTDP in the cytosol. ATP:dTMP phosphotransferase (EC 2.7.4.12, 2.7.4.13, 2.7.4.9), encoded by 1590_._157_._peg_._1698.
- ATP + dTDP <=> ADP + TTP in the cytosol. ATP:dTDP phosphotransferase (EC 2.7.4.6), encoded by 1590_._157_._peg_._1950.
- UDP + trdrd => H2O + dUDP + trdox in the cytosol. 2'-Deoxyuridine 5'-diphosphate:oxidized-thioredoxin 2'-oxidoreductase (EC 1.17.4.1), encoded by 1590_._157_._peg_._1688 and 1590_._157_._peg_._1689 and 1590_._157_._peg_._676.
- ATP + CDP <=> ADP + CTP in the cytosol. ATP:CDP phosphotransferase (EC 2.7.4.6), encoded by 1590_._157_._peg_._1950.
- ATP + NH3 + UTP <=> ADP + Phosphate + CTP + 2 H+ in the cytosol. UTP:ammonia ligase(ADP-forming) (EC 6.3.4.2), encoded by 1590_._157_._peg_._504 or 1590_._157_._peg_._1728.
- H2O + H+ + dCMP => NH3 + dUMP in the cytosol. dCMP aminohydrolase (EC 3.5.4.12), encoded by 1590_._157_._peg_._968.
- PRPP + Orotate => PPi + H+ + Orotidylic acid in the cytosol. Orotidine-5'-phosphate:diphosphate phospho-alpha-D-ribosyl-transferase (EC 2.4.2.10), encoded by 1590_._157_._peg_._653 or 1590_._157_._peg_._632.
- H+ + Orotidylic acid => CO2 + UMP in the cytosol. orotidine-5'-phosphate carboxy-lyase (UMP-forming) (EC 4.1.1.23), encoded by 1590_._157_._peg_._652.
- GTP + Uridine <=> GDP + H+ + UMP in the cytosol. GTP:uridine 5'-phosphotransferase (EC 2.7.1.48), encoded by 1590_._157_._peg_._1323.
- ATP + H+ + UMP <=> ADP + UDP in the cytosol. ATP:UMP phosphotransferase (EC 2.7.4.14, 2.7.4.22, 2.7.4.4), encoded by 1590_._157_._peg_._139 or 1590_._157_._peg_._1438.
- ATP + Uridine <=> ADP + H+ + UMP in the cytosol. ATP:uridine 5'-phosphotransferase (EC 2.7.1.48), encoded by 1590_._157_._peg_._1323.
- ITP + Uridine <=> H+ + IDP + UMP in the cytosol. ITP:uridine 5'-phosphotransferase (EC 2.7.1.48), encoded by 1590_._157_._peg_._1323.
- ITP + Cytidine <=> CMP + H+ + IDP in the cytosol. ITP:cytidine 5'-phosphotransferase (EC 2.7.1.48), encoded by 1590_._157_._peg_._1283.
- H2O + S-Dihydroorotate <=> H+ + N-Carbamoyl-L-aspartate in the cytosol. (S)-Dihydroorotate amidohydrolase (EC 3.5.2.3), encoded by 1590_._157_._peg_._648.
- GTP + Cytidine <=> GDP + CMP + H+ in the cytosol. GTP:cytidine 5'-phosphotransferase (EC 2.7.1.-, 2.7.1.48), encoded by 1590_._157_._peg_._1323.
- H2O + 2',3'-Cyclic CMP => H+ + 3'-CMP in the cytosol. 2',3'-Cyclic CMP 3'-nucleotidohydrolase (EC 3.1.4.16), encoded by 1590_._157_._peg_._3013.
- NAD + Hydrouracil <=> NADH + H+ + Uracil in the cytosol. 5,6-Dihydrouracil:NAD+ oxidoreductase (EC 1.3.1.1), encoded by 1590_._157_._peg_._2236.
- Uracil + ribose-5-phosphate => H2O + Pseudouridine 5'-phosphate in the cytosol. uracil hydro-lyase (adding D-ribose 5-phosphate;pseudouridine-5'-phosphate-forming) (EC 3.2.-.-, 4.2.1.70), encoded by 1590_._157_._peg_._1192 and 1590_._157_._peg_._1288 and 1590_._157_._peg_._2033.
- Uracil + PRPP => PPi + H+ + UMP in the cytosol. UMP:diphosphate phospho-alpha-D-ribosyltransferase (EC 2.4.2.9), encoded by (1590_._157_._peg_._1193 or 1590_._157_._peg_._646) and 1590_._157_._peg_._873.
- Phosphate + Uridine <=> Uracil + Ribose 1-phosphate in the cytosol. Uridine:phosphate alpha-D-ribosyltransferase (EC 2.4.2.2, 2.4.2.3), encoded by 1590_._157_._peg_._2880.
- H2O + 2',3'-Cyclic UMP => H+ + 3'-UMP in the cytosol. 2',3'-Cyclic UMP 3'-nucleotidohydrolase (EC 3.1.4.16), encoded by 1590_._157_._peg_._3013.
- H2O + 2 ATP + L-Glutamine + H2CO3 => 2 ADP + Phosphate + L-Glutamate + 2 H+ + Carbamoylphosphate in the cytosol. hydrogen-carbonate:L-glutamine amido-ligase (ADP-forming, carbamate-phosphorylating) (EC 6.3.5.5), encoded by (1590_._157_._peg_._1194 or 1590_._157_._peg_._532 or 1590_._157_._peg_._649) and (1590_._157_._peg_._1195 or 1590_._157_._peg_._531 or 1590_._157_._peg_._650).
- L-Aspartate + Carbamoylphosphate => Phosphate + H+ + N-Carbamoyl-L-aspartate in the cytosol. Carbamoyl-phosphate:L-aspartate carbamoyltransferase (EC 2.1.3.2), encoded by 1590_._157_._peg_._647.
- ATP + Cytidine <=> ADP + CMP + H+ in the cytosol. ATP:cytidine 5'-phosphotransferase (EC 2.7.1.-, 2.7.1.213, 2.7.1.48), encoded by 1590_._157_._peg_._1323.
- H2O + H+ + Deoxycytidine => NH3 + Deoxyuridine in the cytosol. Deoxycytidine aminohydrolase (EC 3.5.4.14, 3.5.4.5), encoded by 1590_._157_._peg_._1425.
- H2O + H+ + Cytidine => NH3 + Uridine in the cytosol. Cytidine aminohydrolase (EC 3.5.4.5), encoded by 1590_._157_._peg_._1425.
- NAD + Dihydrothymine <=> NADH + H+ + Thymine in the cytosol. 5,6-Dihydrothymine:NAD+ oxidoreductase (EC 1.3.1.1), encoded by 1590_._157_._peg_._2236.
- ATP + UDP <=> ADP + UTP in the cytosol. ATP:UDP phosphotransferase (EC 2.7.4.6), encoded by 1590_._157_._peg_._1950.
- H2O + ATP + L-Glutamine + UTP => ADP + Phosphate + L-Glutamate + CTP + 2 H+ in the cytosol. UTP:L-glutamine amido-ligase (ADP-forming) (EC 6.3.4.2), encoded by 1590_._157_._peg_._504 or 1590_._157_._peg_._1728.
- UTP + Cytidine <=> UDP + CMP + H+ in the cytosol. UTP:cytidine 5'-phosphotransferase (EC 2.7.1.48), encoded by 1590_._157_._peg_._1323.

Genes: 1590_._157_._peg_._1283, 1590_._157_._peg_._1950, 1590_._157_._peg_._1915, 1590_._157_._peg_._652, 1590_._157_._peg_._968, 1590_._157_._peg_._653, 1590_._157_._peg_._632, 1590_._157_._peg_._648, 1590_._157_._peg_._1323, 1590_._157_._peg_._3013, 1590_._157_._peg_._878, 1590_._157_._peg_._2236, 1590_._157_._peg_._1192, 1590_._157_._peg_._1288, 1590_._157_._peg_._2033, 1590_._157_._peg_._1193, 1590_._157_._peg_._646, 1590_._157_._peg_._873, 1590_._157_._peg_._504, 1590_._157_._peg_._1728, 1590_._157_._peg_._647, 1590_._157_._peg_._1194, 1590_._157_._peg_._532, 1590_._157_._peg_._649, 1590_._157_._peg_._1195, 1590_._157_._peg_._531, 1590_._157_._peg_._650, 1590_._157_._peg_._2880, 1590_._157_._peg_._1438, 1590_._157_._peg_._1425, 1590_._157_._peg_._1688, 1590_._157_._peg_._1689, 1590_._157_._peg_._676, 1590_._157_._peg_._139, 1590_._157_._peg_._1613, 1590_._157_._peg_._3019, 1590_._157_._peg_._1698, 1590_._157_._peg_._2772, 1590_._157_._peg_._3148, 1590_._157_._peg_._1271